Microbial metabolism in diverse environments - Pseudomonas denitrificans (nom. rej.) (part 1 of 3)
KEGG pathway pden01120
Organism: Pseudomonas denitrificans (nom. rej.) (Prokaryotes > Bacteria > other Gammaproteobacteria > Halopseudomonas)
The steps and any description are KEGG's general ones. This genome's genes are matched to them by orthology.
Class: Pathway map

## Lysine degradation, bacteria, L-lysine => glutarate => succinate/acetyl-CoA (module M00957, complete in this genome)
Step 1: L-Lysine <=> 5-Aminopentanamide. L-Lysine + Oxygen <=> 5-Aminopentanamide + CO2 + H2O (R00449, EC 1.13.12.2). Catalysed by lysine 2-monooxygenase: F1C79_05860.
Step 2: 5-Aminopentanamide <=> 5-Aminopentanoate. 5-Aminopentanamide + H2O <=> 5-Aminopentanoate + Ammonia (R02273, EC 3.5.1.30). Catalysed by 5-aminopentanamidase: F1C79_05855, F1C79_23835.
Step 3: 5-Aminopentanoate <=> 5-Oxopentanoate. 5-Aminopentanoate + 2-Oxoglutarate <=> 5-Oxopentanoate + L-Glutamate (R02274, EC 2.6.1.48). Catalysed by 5-aminovalerate/4-aminobutyrate aminotransferase: gabT (F1C79_26060).
Step 4: 5-Oxopentanoate <=> Glutarate. 5-Oxopentanoate + NAD+ + H2O <=> Glutarate + NADH + H+ (R02401, EC 1.2.1.20). Catalysed by succinate-semialdehyde dehydrogenase / glutarate-semialdehyde dehydrogenase: F1C79_18830, gabD (F1C79_26055).
Step 5: Glutarate + 2-Oxoglutarate <=> (S)-2-Hydroxyglutarate + Succinate. Reaction R12216. No gene is listed for this step.
Step 6: (S)-2-Hydroxyglutarate <=> 2-Oxoglutarate. Reaction R12217. No gene is listed for this step.
Step 7: From the product of step 4: Glutarate <=> Glutaryl-CoA. Glutarate + Succinyl-CoA <=> Glutaryl-CoA + Succinate (R13035, EC 2.8.3.-). Catalysed by glutaryl-CoA transferase: F1C79_07380, F1C79_09375, F1C79_21720.
Step 8: Glutaryl-CoA <=> Crotonoyl-CoA. Glutaryl-CoA + Electron-transferring flavoprotein <=> Crotonoyl-CoA + Reduced electron-transferring flavoprotein + CO2 (R02488, EC 1.3.8.6). Catalysed by glutaryl-CoA dehydrogenase: F1C79_21715.
Step 9: Crotonoyl-CoA <=> (S)-3-Hydroxybutanoyl-CoA. (S)-3-Hydroxybutanoyl-CoA <=> Crotonoyl-CoA + H2O (R03026, EC 4.2.1.17). Catalysed by enoyl-CoA hydratase: F1C79_07365, F1C79_07980; 3-hydroxyacyl-CoA dehydrogenase / enoyl-CoA hydratase / 3-hydroxybutyryl-CoA epimerase: F1C79_03795; 3-hydroxyacyl-CoA dehydrogenase / enoyl-CoA hydratase / 3-hydroxybutyryl-CoA epimerase / enoyl-CoA isomerase: fadB (F1C79_13675).
Step 10: (S)-3-Hydroxybutanoyl-CoA <=> Acetoacetyl-CoA. (S)-3-Hydroxybutanoyl-CoA + NAD+ <=> Acetoacetyl-CoA + NADH + H+ (R01975, EC 1.1.1.35). Catalysed by 3-hydroxyacyl-CoA dehydrogenase / enoyl-CoA hydratase / 3-hydroxybutyryl-CoA epimerase: F1C79_03795; 3-hydroxyacyl-CoA dehydrogenase / enoyl-CoA hydratase / 3-hydroxybutyryl-CoA epimerase / enoyl-CoA isomerase: fadB; 3-hydroxyacyl-CoA dehydrogenase: F1C79_08810, F1C79_24930.
Step 11: Acetoacetyl-CoA <=> Acetyl-CoA. 2 Acetyl-CoA <=> CoA + Acetoacetyl-CoA (R00238, EC 2.3.1.16, 2.3.1.9). Catalysed by acetyl-CoA C-acetyltransferase: F1C79_03790, F1C79_04915, F1C79_08040, F1C79_08815, F1C79_11855, F1C79_18485, F1C79_19580, F1C79_20150; acetyl-CoA acyltransferase: F1C79_08815, fadA (F1C79_13670), F1C79_15130.

## Benzoate degradation, benzoate => catechol / methylbenzoate => methylcatechol (module M00551, complete in this genome)
Step 1: Benzoate <=> (1R,6S)-1,6-Dihydroxycyclohexa-2,4-diene-1-carboxylate. Benzoate + NADH + H+ + Oxygen <=> (1R,6S)-1,6-Dihydroxycyclohexa-2,4-diene-1-carboxylate + NAD+ (R05621, EC 1.14.12.10). Catalysed by benzoate/toluate 1,2-dioxygenase subunit alpha: benA (F1C79_04585); benzoate/toluate 1,2-dioxygenase subunit beta: benB (F1C79_04590); benzoate/toluate 1,2-dioxygenase reductase component: F1C79_04595.
Step 2: (1R,6S)-1,6-Dihydroxycyclohexa-2,4-diene-1-carboxylate <=> Catechol. (1R,6S)-1,6-Dihydroxycyclohexa-2,4-diene-1-carboxylate + NAD+ <=> Catechol + NADH + CO2 + H+ (R00813, EC 1.3.1.25). Catalysed by dihydroxycyclohexadiene carboxylate dehydrogenase: F1C79_04600.
Step 3: New starting compound: Toluate <=> cis-1,2-Dihydroxy-4-methylcyclohexa-3,5-diene-1-carboxylate. Toluate + Oxygen + NADH + H+ <=> cis-1,2-Dihydroxy-4-methylcyclohexa-3,5-diene-1-carboxylate + NAD+ (R05290, EC 1.14.12.-). Catalysed by benzoate/toluate 1,2-dioxygenase subunit alpha: benA; benzoate/toluate 1,2-dioxygenase subunit beta: benB; benzoate/toluate 1,2-dioxygenase reductase component: F1C79_04595.
Step 4: cis-1,2-Dihydroxy-4-methylcyclohexa-3,5-diene-1-carboxylate <=> 4-Methylcatechol. cis-1,2-Dihydroxy-4-methylcyclohexa-3,5-diene-1-carboxylate + NAD+ <=> 4-Methylcatechol + CO2 + NADH + H+ (R05292, EC 1.3.1.67). Catalysed by dihydroxycyclohexadiene carboxylate dehydrogenase: F1C79_04600.
Step 5: New starting compound: o-Toluate <=> 1,2-Dihydroxy-6-methylcyclohexa-3,5-dienecarboxylate. o-Toluate + Oxygen + NADH + H+ <=> 1,2-Dihydroxy-6-methylcyclohexa-3,5-dienecarboxylate + NAD+ (R05428, EC 1.14.12.-). Catalysed by benzoate/toluate 1,2-dioxygenase subunit alpha: benA; benzoate/toluate 1,2-dioxygenase subunit beta: benB; benzoate/toluate 1,2-dioxygenase reductase component: F1C79_04595.
Step 6: 1,2-Dihydroxy-6-methylcyclohexa-3,5-dienecarboxylate <=> 2,3-Dihydroxytoluene. 1,2-Dihydroxy-6-methylcyclohexa-3,5-dienecarboxylate + NAD+ <=> 2,3-Dihydroxytoluene + NADH + CO2 + H+ (R05314, EC 1.3.1.68). Catalysed by dihydroxycyclohexadiene carboxylate dehydrogenase: F1C79_04600.
Step 7: New starting compound: m-Methylbenzoate <=> 1,6-Dihydroxy-5-methylcyclohexa-2,4-dienecarboxylate. m-Methylbenzoate + NADH + Oxygen + H+ <=> 1,6-Dihydroxy-5-methylcyclohexa-2,4-dienecarboxylate + NAD+ (R05665, EC 1.14.12.-). Catalysed by benzoate/toluate 1,2-dioxygenase subunit alpha: benA; benzoate/toluate 1,2-dioxygenase subunit beta: benB; benzoate/toluate 1,2-dioxygenase reductase component: F1C79_04595.
Step 8: 1,6-Dihydroxy-5-methylcyclohexa-2,4-dienecarboxylate <=> 2,3-Dihydroxytoluene. 1,6-Dihydroxy-5-methylcyclohexa-2,4-dienecarboxylate + NAD+ <=> 2,3-Dihydroxytoluene + CO2 + NADH + H+ (R05309, EC 1.3.1.-). Catalysed by dihydroxycyclohexadiene carboxylate dehydrogenase: F1C79_04600.

## Methylcitrate cycle (module M00982, complete in this genome)
Step 1: Oxaloacetate + Propanoyl-CoA <=> 2-Methylcitrate. 2-Methylcitrate + CoA <=> Propanoyl-CoA + Oxaloacetate + H2O (R00931, EC 2.3.3.5). Catalysed by 2-methylcitrate synthase: prpC (F1C79_29435).
Step 2: 2-Methylcitrate <=> 2-Methyl-trans-aconitate. 2-Methylcitrate <=> 2-Methyl-trans-aconitate + H2O (R11263, EC 4.2.1.117). Catalysed by 2-methylcitrate dehydratase (2-methyl-trans-aconitate forming): acnD (F1C79_29430).
Step 3: 2-Methyl-trans-aconitate <=> (Z)-But-2-ene-1,2,3-tricarboxylate (R11264, EC 5.3.3.-). Catalysed by 2-methylaconitate isomerase: prpF (F1C79_29425).
Step 4: (Z)-But-2-ene-1,2,3-tricarboxylate <=> (2S,3R)-3-Hydroxybutane-1,2,3-tricarboxylate. (2S,3R)-3-Hydroxybutane-1,2,3-tricarboxylate <=> (Z)-But-2-ene-1,2,3-tricarboxylate + H2O (R04425, EC 4.2.1.99). Catalysed by aconitate hydratase 2 / 2-methylisocitrate dehydratase: acnB (F1C79_04055); aconitate hydratase A / 2-methylisocitrate dehydratase: acnA (F1C79_12475).
Step 5: (2S,3R)-3-Hydroxybutane-1,2,3-tricarboxylate <=> Succinate. (2S,3R)-3-Hydroxybutane-1,2,3-tricarboxylate <=> Pyruvate + Succinate (R00409, EC 4.1.3.30). Catalysed by isocitrate/methylisocitrate lyase: F1C79_09890; methylisocitrate lyase: prpB (F1C79_29440).
Step 6: Succinate <=> Fumarate. Quinone + Succinate <=> Hydroquinone + Fumarate (R02164, EC 1.3.5.1). Catalysed by succinate dehydrogenase flavoprotein subunit: F1C79_05170; succinate dehydrogenase iron-sulfur subunit: F1C79_05175; succinate dehydrogenase cytochrome b subunit: sdhC (F1C79_05160); succinate dehydrogenase membrane anchor subunit: sdhD (F1C79_05165).
Step 7: Fumarate <=> (S)-Malate. (S)-Malate <=> Fumarate + H2O (R01082, EC 4.2.1.2). Catalysed by fumarate hydratase, class I: F1C79_18735; fumarate hydratase, class II: F1C79_15035, F1C79_30540.
Step 8: (S)-Malate <=> Oxaloacetate. (S)-Malate + Quinone <=> Oxaloacetate + Hydroquinone (R00361, EC 1.1.5.4). Catalysed by malate dehydrogenase (quinone): mqo (F1C79_10325), mqo (F1C79_18580).

## Pentose phosphate pathway, non-oxidative phase, fructose-6P => ribose-5P (module M00007, complete in this genome)
Step 1: D-Fructose 6-phosphate + D-Glyceraldehyde 3-phosphate <=> D-Erythrose 4-phosphate + D-Xylulose 5-phosphate (R01067, EC 2.2.1.1). Catalysed by transketolase: tkt (F1C79_21625).
Step 2: D-Erythrose 4-phosphate + D-Fructose 6-phosphate <=> Sedoheptulose 7-phosphate + D-Glyceraldehyde 3-phosphate. Sedoheptulose 7-phosphate + D-Glyceraldehyde 3-phosphate <=> D-Erythrose 4-phosphate + D-Fructose 6-phosphate (R08575, EC 2.2.1.2). Catalysed by transaldolase: tal (F1C79_12810).
Step 3: Sedoheptulose 7-phosphate + D-Glyceraldehyde 3-phosphate <=> D-Ribose 5-phosphate + D-Xylulose 5-phosphate (R01641, EC 2.2.1.1). Catalysed by transketolase: tkt.
Step 4: D-Xylulose 5-phosphate <=> D-Ribulose 5-phosphate. D-Ribulose 5-phosphate <=> D-Xylulose 5-phosphate (R01529, EC 5.1.3.1). Catalysed by ribulose-phosphate 3-epimerase: F1C79_27630.
Step 5: D-Ribulose 5-phosphate <=> D-Ribose 5-phosphate. D-Ribose 5-phosphate <=> D-Ribulose 5-phosphate (R01056, EC 5.3.1.6). Catalysed by ribose 5-phosphate isomerase A: rpiA (F1C79_22700).

## Denitrification, nitrate => nitrogen (module M00529, complete in this genome)
Step 1: Nitrate <=> Nitrite. Nitrite + Acceptor + H2O <=> Nitrate + Reduced acceptor (R00798, EC 1.7.99.-). Catalysed by nitrate reductase / nitrite oxidoreductase, alpha subunit: F1C79_11210, F1C79_17840; nitrate reductase / nitrite oxidoreductase, beta subunit: narH (F1C79_17835); assimilatory nitrate reductase catalytic subunit: F1C79_04010; nitrate reductase gamma subunit: narI (F1C79_11225), narI (F1C79_17825).
Step 2: Nitrite <=> Nitric oxide. Nitric oxide + H2O + Ferricytochrome c <=> Nitrite + Ferrocytochrome c + H+ (R00783, EC 1.7.2.1). Catalysed by nitrite reductase (NO-forming): nirK (F1C79_23920). Alternatively: Nitric oxide + H2O + Oxidized azurin <=> Nitrite + Reduced azurin + H+ (R00785, EC 1.7.2.1). Catalysed by nitrite reductase (NO-forming): nirK.
Step 3: Nitric oxide <=> Nitrous oxide. 2 Nitric oxide + 2 Ferrocytochrome c + 2 H+ <=> Nitrous oxide + 2 Ferricytochrome c + H2O (R00294, EC 1.7.2.5). Catalysed by nitric oxide reductase subunit C: F1C79_23960; nitric oxide reductase subunit B: F1C79_23955.
Step 4: Nitrous oxide <=> Nitrogen. Nitrogen + 2 Ferricytochrome c + H2O <=> Nitrous oxide + 2 Ferrocytochrome c + 2 H+ (R02804, EC 1.7.2.4). Catalysed by nitrous-oxide reductase: F1C79_23990.

## Assimilatory sulfate reduction, sulfate => H2S (module M00176, complete in this genome)
Step 1: Sulfate <=> Adenylyl sulfate. ATP + Sulfate <=> Diphosphate + Adenylyl sulfate (R00529, EC 2.7.7.4). Catalysed by bifunctional enzyme CysN/CysC: cysN (F1C79_30680); sulfate adenylyltransferase subunit 2: cysD (F1C79_30675).
Step 2: Adenylyl sulfate <=> 3'-Phosphoadenylyl sulfate. ATP + Adenylyl sulfate <=> ADP + 3'-Phosphoadenylyl sulfate (R00509, EC 2.7.1.25). Catalysed by adenylylsulfate kinase: cysC (F1C79_02155); bifunctional enzyme CysN/CysC: cysN.
Step 3: 3'-Phosphoadenylyl sulfate <=> Sulfite. Thioredoxin + 3'-Phosphoadenylyl sulfate <=> Thioredoxin disulfide + Sulfite + Adenosine 3',5'-bisphosphate (R02021, EC 1.8.4.8). Catalysed by phosphoadenosine phosphosulfate reductase: F1C79_03885.
Step 4: Sulfite <=> Hydrogen sulfide. Hydrogen sulfide + 3 NADP+ + 3 H2O <=> Sulfite + 3 NADPH + 3 H+ (R00858, EC 1.8.1.2). Catalysed by sulfite reductase (NADPH) flavoprotein alpha-component: F1C79_30285; sulfite reductase (NADPH) hemoprotein beta-component: F1C79_28555.

## Catechol ortho-cleavage, catechol => 3-oxoadipate (module M00568, complete in this genome)
Step 1: Catechol <=> cis,cis-Muconate. Catechol + Oxygen <=> cis,cis-Muconate (R00817, EC 1.13.11.1). Catalysed by catechol 1,2-dioxygenase: catA (F1C79_04620), catA (F1C79_08270).
Step 2: cis,cis-Muconate <=> (S)-5-Oxo-2,5-dihydrofuran-2-acetate (R06989, EC 5.5.1.1). Catalysed by muconate cycloisomerase: F1C79_04610.
Step 3: (S)-5-Oxo-2,5-dihydrofuran-2-acetate <=> 2-Oxo-2,3-dihydrofuran-5-acetate (R06990, EC 5.3.3.4). Catalysed by muconolactone D-isomerase: catC (F1C79_04615).
Step 4: 2-Oxo-2,3-dihydrofuran-5-acetate <=> 3-Oxoadipate. 2-Oxo-2,3-dihydrofuran-5-acetate + H2O <=> 3-Oxoadipate (R02991, EC 3.1.1.24). Catalysed by 3-oxoadipate enol-lactonase: pcaD (F1C79_04645), F1C79_14315, pcaD (F1C79_27120).

## Ectoine degradation, ectoine => aspartate (module M00919, complete in this genome)
Step 1: Ectoine <=> N(alpha)-Acetyl-L-2,4-diaminobutyrate. Ectoine + H2O <=> N(alpha)-Acetyl-L-2,4-diaminobutyrate (R09800, EC 3.5.4.44). Catalysed by ectoine hydrolase: doeA (F1C79_24705).
Step 2: N(alpha)-Acetyl-L-2,4-diaminobutyrate <=> L-2,4-Diaminobutanoate. N(alpha)-Acetyl-L-2,4-diaminobutyrate + H2O <=> L-2,4-Diaminobutanoate + Acetate (R09801, EC 3.5.1.125). Catalysed by N2-acetyl-L-2,4-diaminobutanoate deacetylase: doeB (F1C79_24710).
Step 3: L-2,4-Diaminobutanoate <=> L-Aspartate 4-semialdehyde. L-Glutamate + L-Aspartate 4-semialdehyde <=> 2-Oxoglutarate + L-2,4-Diaminobutanoate (R06977, EC 2.6.1.76). Catalysed by L-2,4-diaminobutyrate transaminase: F1C79_24730.
Step 4: L-Aspartate 4-semialdehyde <=> L-Aspartate. L-Aspartate 4-semialdehyde + NAD+ + H2O <=> L-Aspartate + NADH + H+ (R09805, EC 1.2.1.-). Catalysed by aspartate-semialdehyde dehydrogenase: F1C79_24725.

## Assimilatory nitrate reduction, nitrate => ammonia (module M00531, complete in this genome)
Step 1: Nitrate <=> Nitrite. Reaction R00798 (F1C79_11210, F1C79_17840, narH, F1C79_04010, narI), as in step 1 of module M00529.
Step 2: Nitrite <=> Ammonia. Ammonia + 3 NAD+ + 2 H2O <=> Nitrite + 3 NADH + 3 H+ (R00787, EC 1.7.1.4). Catalysed by nitrite reductase [NAD(P)H] small subunit: nirD (F1C79_04015); nitrite reductase [NAD(P)H] large subunit: F1C79_04020. Alternatively: Ammonia + 3 NADP+ + 2 H2O <=> Nitrite + 3 NADPH + 3 H+ (R00789, EC 1.7.1.4). Catalysed by nitrite reductase [NAD(P)H] small subunit: nirD; nitrite reductase [NAD(P)H] large subunit: F1C79_04020.

## Phosphate acetyltransferase-acetate kinase pathway, acetyl-CoA => acetate (module M00579, complete in this genome)
Step 1: Acetyl-CoA <=> Acetyl phosphate. Acetyl-CoA + Orthophosphate <=> CoA + Acetyl phosphate (R00230, EC 2.3.1.8). Catalysed by phosphate acetyltransferase: F1C79_18405.
Step 2: Acetyl phosphate <=> Acetate. ATP + Acetate <=> ADP + Acetyl phosphate (R00315, EC 2.7.2.1). Catalysed by acetate kinase: F1C79_18400.

## Pentose phosphate pathway (Pentose phosphate cycle) (module M00004, partly present)
Step 1: beta-D-Glucose 6-phosphate <=> D-Glucono-1,5-lactone 6-phosphate. beta-D-Glucose 6-phosphate + NADP+ <=> D-Glucono-1,5-lactone 6-phosphate + NADPH + H+ (R02736, EC 1.1.1.363, 1.1.1.49). Catalysed by glucose-6-phosphate 1-dehydrogenase: zwf (F1C79_14340), F1C79_23900. Alternatively: beta-D-Glucose 6-phosphate + NAD+ <=> D-Glucono-1,5-lactone 6-phosphate + NADH + H+ (R10907, EC 1.1.1.363). Catalysed by glucose-6-phosphate 1-dehydrogenase: zwf, F1C79_23900.
Step 2: D-Glucono-1,5-lactone 6-phosphate <=> 6-Phospho-D-gluconate. D-Glucono-1,5-lactone 6-phosphate + H2O <=> 6-Phospho-D-gluconate (R02035, EC 3.1.1.31). Catalysed by 6-phosphogluconolactonase: pgl (F1C79_14335).
Step 3: 6-Phospho-D-gluconate <=> D-Ribulose 5-phosphate. Reaction R01528 or R10221. No gene is listed for this step.
Step 4: D-Ribulose 5-phosphate <=> D-Xylulose 5-phosphate. Reaction R01529 (F1C79_27630), as in step 4 of module M00007.
Step 5: From the product of step 3: D-Ribulose 5-phosphate <=> D-Ribose 5-phosphate. Reaction R01056 (rpiA), as in step 5 of module M00007.
Step 6: D-Ribose 5-phosphate + D-Xylulose 5-phosphate <=> Sedoheptulose 7-phosphate + D-Glyceraldehyde 3-phosphate. Reaction R01641 (tkt), as in step 3 of module M00007.
Step 7: Sedoheptulose 7-phosphate + D-Glyceraldehyde 3-phosphate <=> D-Erythrose 4-phosphate + D-Fructose 6-phosphate. Reaction R08575 (tal), as in step 2 of module M00007.
Step 8: D-Erythrose 4-phosphate + D-Xylulose 5-phosphate <=> D-Fructose 6-phosphate + D-Glyceraldehyde 3-phosphate. Reaction R01067 (tkt), as in step 1 of module M00007.
Step 9: D-Fructose 6-phosphate <=> alpha-D-Glucose 6-phosphate. alpha-D-Glucose 6-phosphate <=> D-Fructose 6-phosphate (R13199, EC 5.3.1.9). Catalysed by glucose-6-phosphate isomerase: F1C79_19555.
Step 10: alpha-D-Glucose 6-phosphate <=> beta-D-Glucose 6-phosphate (R02739, EC 5.1.3.15, 5.3.1.9). Catalysed by glucose-6-phosphate 1-epimerase: F1C79_23630; glucose-6-phosphate isomerase: F1C79_19555.

## Reductive pentose phosphate cycle (Calvin cycle) (module M00165, partly present)
Step 1: CO2 + D-Ribulose 1,5-bisphosphate <=> 3-Phospho-D-glycerate. Reaction R00024. No gene is listed for this step.
Step 2: 3-Phospho-D-glycerate <=> 3-Phospho-D-glyceroyl phosphate. ATP + 3-Phospho-D-glycerate <=> ADP + 3-Phospho-D-glyceroyl phosphate (R01512, EC 2.7.2.3). Catalysed by phosphoglycerate kinase: F1C79_21615.
Step 3: 3-Phospho-D-glyceroyl phosphate <=> D-Glyceraldehyde 3-phosphate. D-Glyceraldehyde 3-phosphate + Orthophosphate + NAD+ <=> 3-Phospho-D-glyceroyl phosphate + NADH + H+ (R01061, EC 1.2.1.12). Catalysed by glyceraldehyde 3-phosphate dehydrogenase (phosphorylating): gap (F1C79_02575), F1C79_13605.
Step 4: D-Glyceraldehyde 3-phosphate <=> Glycerone phosphate. Reaction R01015. No gene is listed for this step.
Step 5: D-Glyceraldehyde 3-phosphate + Glycerone phosphate <=> D-Fructose 1,6-bisphosphate. D-Fructose 1,6-bisphosphate <=> Glycerone phosphate + D-Glyceraldehyde 3-phosphate (R01068, EC 4.1.2.13). Catalysed by fructose-bisphosphate aldolase, class II: fba (F1C79_21600).
Step 6: D-Fructose 1,6-bisphosphate <=> D-Fructose 6-phosphate. D-Fructose 1,6-bisphosphate + H2O <=> D-Fructose 6-phosphate + Orthophosphate (R00762, EC 3.1.3.11). Catalysed by fructose-1,6-bisphosphatase I: F1C79_21895.
Step 7: D-Fructose 6-phosphate + D-Glyceraldehyde 3-phosphate <=> D-Erythrose 4-phosphate + D-Xylulose 5-phosphate. Reaction R01067 (tkt), as in step 1 of module M00007.
Step 8: D-Erythrose 4-phosphate + Glycerone phosphate <=> Sedoheptulose 1,7-bisphosphate. Sedoheptulose 1,7-bisphosphate <=> Glycerone phosphate + D-Erythrose 4-phosphate (R01829, EC 4.1.2.13). Catalysed by fructose-bisphosphate aldolase, class II: fba.
Step 9: From the product of step 7: D-Erythrose 4-phosphate + D-Fructose 6-phosphate <=> Sedoheptulose 7-phosphate + D-Glyceraldehyde 3-phosphate. Reaction R08575 (tal), as in step 2 of module M00007.
Step 10: From the product of step 8: Sedoheptulose 1,7-bisphosphate <=> Sedoheptulose 7-phosphate. Reaction R01845. No gene is listed for this step.
Step 11: Sedoheptulose 7-phosphate + D-Glyceraldehyde 3-phosphate <=> D-Ribose 5-phosphate + D-Xylulose 5-phosphate. Reaction R01641 (tkt), as in step 3 of module M00007.
Step 12: D-Ribose 5-phosphate <=> D-Ribulose 5-phosphate. Reaction R01056 (rpiA), as in step 5 of module M00007.
Step 13: From the product of step 11: D-Xylulose 5-phosphate <=> D-Ribulose 5-phosphate. Reaction R01529 (F1C79_27630), as in step 4 of module M00007.
Step 14: D-Ribulose 5-phosphate <=> D-Ribulose 1,5-bisphosphate. Reaction R01523. No gene is listed for this step.

## Reductive citrate cycle (Arnon-Buchanan cycle) (module M00173, partly present)
Step 1: Acetyl-CoA <=> Pyruvate. Reaction R01196 or R10866. No gene is listed for this step.
Step 2: Pyruvate <=> Phosphoenolpyruvate. ATP + Pyruvate + H2O <=> AMP + Phosphoenolpyruvate + Orthophosphate (R00199, EC 2.7.9.2). Catalysed by pyruvate, water dikinase: ppsA (F1C79_03965).
Step 3: Phosphoenolpyruvate <=> Oxaloacetate. Orthophosphate + Oxaloacetate <=> H2O + Phosphoenolpyruvate + CO2 (R00345, EC 4.1.1.31). Catalysed by phosphoenolpyruvate carboxylase: F1C79_01190.
Alternative to steps 2-3: Pyruvate <=> Oxaloacetate. ATP + Pyruvate + HCO3- <=> ADP + Orthophosphate + Oxaloacetate (R00344, EC 6.4.1.1). Catalysed by pyruvate carboxylase subunit A: F1C79_23880; pyruvate carboxylase subunit B: oadA (F1C79_23875).
Step 4: Oxaloacetate <=> (S)-Malate. Reaction R00342. No gene is listed for this step.
Step 5: (S)-Malate <=> Fumarate. Reaction R01082 (F1C79_18735, F1C79_15035, F1C79_30540), as in step 7 of module M00982.
Step 6: Fumarate <=> Succinate. Reaction R02164 (F1C79_05170, F1C79_05175, sdhC, sdhD), as in step 6 of module M00982.
Step 7: Succinate <=> Succinyl-CoA. ATP + Succinate + CoA <=> ADP + Orthophosphate + Succinyl-CoA (R00405, EC 6.2.1.5). Catalysed by succinyl-CoA synthetase alpha subunit: sucD (F1C79_05200); succinyl-CoA synthetase beta subunit: sucC (F1C79_05195).
Step 8: Succinyl-CoA <=> 2-Oxoglutarate. Reaction R01197. No gene is listed for this step.
Step 9: 2-Oxoglutarate <=> Isocitrate. Isocitrate + NADP+ <=> 2-Oxoglutarate + CO2 + NADPH + H+ (R00267, EC 1.1.1.42). Catalysed by isocitrate dehydrogenase: F1C79_09835.
Step 10: Isocitrate <=> cis-Aconitate. Isocitrate <=> cis-Aconitate + H2O (R01900, EC 4.2.1.3). Catalysed by aconitate hydratase: acnA; aconitate hydratase 2 / 2-methylisocitrate dehydratase: acnB.
Step 11: cis-Aconitate <=> Citrate. Citrate <=> cis-Aconitate + H2O (R01325, EC 4.2.1.3). Catalysed by aconitate hydratase: acnA; aconitate hydratase 2 / 2-methylisocitrate dehydratase: acnB.
Step 12: Citrate <=> (3S)-Citryl-CoA. Reaction R01322. No gene is listed for this step.
Step 13: (3S)-Citryl-CoA <=> Oxaloacetate + Acetyl-CoA. Reaction R00354. No gene is listed for this step.

## Phenylacetate degradation, phenylaxetate => acetyl-CoA/succinyl-CoA (module M00878, partly present)
Step 1: Phenylacetic acid <=> Phenylacetyl-CoA. ATP + Phenylacetic acid + CoA <=> AMP + Diphosphate + Phenylacetyl-CoA (R02539, EC 6.2.1.30). Catalysed by phenylacetate-CoA ligase: paaF (F1C79_07955).
Step 2: Phenylacetyl-CoA <=> 2-(1,2-Epoxy-1,2-dihydrophenyl)acetyl-CoA. Phenylacetyl-CoA + Oxygen + NADPH + H+ <=> 2-(1,2-Epoxy-1,2-dihydrophenyl)acetyl-CoA + H2O + NADP+ (R09838, EC 1.14.13.149). Catalysed by ring-1,2-phenylacetyl-CoA epoxidase subunit PaaA: paaA (F1C79_07945); ring-1,2-phenylacetyl-CoA epoxidase subunit PaaC: paaC (F1C79_07935); ring-1,2-phenylacetyl-CoA epoxidase subunit PaaD: paaJ (F1C79_07930); ring-1,2-phenylacetyl-CoA epoxidase subunit PaaE: paaK (F1C79_07925).
Step 3: 2-(1,2-Epoxy-1,2-dihydrophenyl)acetyl-CoA <=> 2-Oxepin-2(3H)-ylideneacetyl-CoA (R09837, EC 5.3.3.18). Catalysed by 2-(1,2-epoxy-1,2-dihydrophenyl)acetyl-CoA isomerase: F1C79_07975, F1C79_24160.
Step 4: 2-Oxepin-2(3H)-ylideneacetyl-CoA <=> 3-Oxo-5,6-dehydrosuberyl-CoA semialdehyde. 2-Oxepin-2(3H)-ylideneacetyl-CoA + H2O <=> 3-Oxo-5,6-dehydrosuberyl-CoA semialdehyde (R09836, EC 3.3.2.12). Catalysed by oxepin-CoA hydrolase / 3-oxo-5,6-dehydrosuberyl-CoA semialdehyde dehydrogenase: paaZ (F1C79_07920).
Step 5: 3-Oxo-5,6-dehydrosuberyl-CoA semialdehyde <=> 3-Oxo-5,6-dehydrosuberyl-CoA. 3-Oxo-5,6-dehydrosuberyl-CoA semialdehyde + NADP+ + H2O <=> 3-Oxo-5,6-dehydrosuberyl-CoA + NADPH + H+ (R09820, EC 1.2.1.91). Catalysed by oxepin-CoA hydrolase / 3-oxo-5,6-dehydrosuberyl-CoA semialdehyde dehydrogenase: paaZ.
Step 6: 3-Oxo-5,6-dehydrosuberyl-CoA <=> 5-Carboxy-2-pentenoyl-CoA. 3-Oxo-5,6-dehydrosuberyl-CoA + CoA <=> 5-Carboxy-2-pentenoyl-CoA + Acetyl-CoA (R09839, EC 2.3.1.223). Catalysed by 2-(1,2-epoxy-1,2-dihydrophenyl)acetyl-CoA isomerase: F1C79_07975, F1C79_24160.
Step 7: 5-Carboxy-2-pentenoyl-CoA <=> (3S)-3-Hydroxyadipyl-CoA. 5-Carboxy-2-pentenoyl-CoA + H2O <=> (3S)-3-Hydroxyadipyl-CoA (R06942, EC 4.2.1.17). Catalysed by enoyl-CoA hydratase: F1C79_07365, F1C79_07980; 3-hydroxyacyl-CoA dehydrogenase / enoyl-CoA hydratase / 3-hydroxybutyryl-CoA epimerase: F1C79_03795; 3-hydroxyacyl-CoA dehydrogenase / enoyl-CoA hydratase / 3-hydroxybutyryl-CoA epimerase / enoyl-CoA isomerase: fadB.
Step 8: (3S)-3-Hydroxyadipyl-CoA <=> 3-Oxoadipyl-CoA. (3S)-3-Hydroxyadipyl-CoA + NAD+ <=> 3-Oxoadipyl-CoA + NADH + H+ (R06941, EC 1.1.1.157, 1.1.1.35). Catalysed by 3-hydroxybutyryl-CoA dehydrogenase: F1C79_07370, paaC (F1C79_07970), F1C79_24905; 3-hydroxyacyl-CoA dehydrogenase / enoyl-CoA hydratase / 3-hydroxybutyryl-CoA epimerase: F1C79_03795; 3-hydroxyacyl-CoA dehydrogenase / enoyl-CoA hydratase / 3-hydroxybutyryl-CoA epimerase / enoyl-CoA isomerase: fadB.
Step 9: 3-Oxoadipyl-CoA <=> Succinyl-CoA. Succinyl-CoA + Acetyl-CoA <=> CoA + 3-Oxoadipyl-CoA (R00829, EC 2.3.1.16, 2.3.1.174). Catalysed by acetyl-CoA acyltransferase: F1C79_08815, fadA, F1C79_15130; 3-oxoadipyl-CoA thiolase: pcaF (F1C79_04635), pcaF (F1C79_07960).

## Formaldehyde assimilation, serine pathway (module M00346, partly present)
Step 1: Glycine <=> L-Serine. 5,10-Methylenetetrahydrofolate + Glycine + H2O <=> Tetrahydrofolate + L-Serine (R00945, EC 2.1.2.1). Catalysed by glycine hydroxymethyltransferase: F1C79_23770, F1C79_29675.
Step 2: L-Serine <=> Hydroxypyruvate. Reaction R00588. No gene is listed for this step.
Step 3: Hydroxypyruvate <=> D-Glycerate. D-Glycerate + NAD+ <=> Hydroxypyruvate + NADH + H+ (R01388, EC 1.1.1.29, 1.1.1.81). Catalysed by glycerate dehydrogenase: F1C79_18500; glyoxylate/hydroxypyruvate reductase: F1C79_06440.
Step 4: D-Glycerate <=> 2-Phospho-D-glycerate. D-Glycerate + ATP <=> 2-Phospho-D-glycerate + ADP (R08572, EC 2.7.1.165). Catalysed by glycerate 2-kinase: F1C79_02950.
Step 5: 2-Phospho-D-glycerate <=> Phosphoenolpyruvate. 2-Phospho-D-glycerate <=> Phosphoenolpyruvate + H2O (R00658, EC 4.2.1.11). Catalysed by enolase 1/2/3: F1C79_01535.
Step 6: Phosphoenolpyruvate <=> Oxaloacetate. Reaction R00345 (F1C79_01190), as in step 3 of module M00173.
Step 7: Oxaloacetate <=> (S)-Malate. Reaction R00342. No gene is listed for this step.
Step 8: (S)-Malate <=> L-Malyl-CoA. Reaction R01256. No gene is listed for this step.
Step 9: L-Malyl-CoA <=> Glyoxylate. Reaction R00473. No gene is listed for this step.
Step 10: Glyoxylate <=> Glycine. Reaction R00588. No gene is listed for this step.
